# Degradation of flavonoids - Ochrobactrum sp. EEELCW01
KEGG pathway ocl00946
Organism: Ochrobactrum sp. EEELCW01 (Prokaryotes > Bacteria > Alphaproteobacteria > Ochrobactrum)
Derived from the reference map by orthology, which does not show that the pathway is active here.
Only part of this genome's gene assignments is listed here.
Class: Metabolism > Biosynthesis of other secondary metabolites

[Reactions]
Daidzin => Daidzein. Daidzin + H2O <=> Daidzein + beta-D-Glucose (R13051, EC 3.2.1.21). Catalysed by beta-glucosidase: GTN27_22130.
Genistin => Genistein. Genistin + H2O <=> Genistein + beta-D-Glucose (R13052, EC 3.2.1.21). Catalysed by beta-glucosidase: GTN27_22130.
Isoquercitrin => Quercetin. Isoquercitrin + H2O <=> Quercetin + beta-D-Glucose (R13065, EC 3.2.1.21). Catalysed by beta-glucosidase: GTN27_22130.
Naringenin 7-O-beta-D-glucoside => Naringenin. Naringenin 7-O-beta-D-glucoside + H2O <=> Naringenin + beta-D-Glucose (R13081, EC 3.2.1.21). Catalysed by beta-glucosidase: GTN27_22130.
